Naphthalene degradation in Lactobacillus crispatus
Subsystem of Lactobacillus crispatus strain JCM 5810 (Tjmoutinho/Lactobacillus), a genome-scale metabolic model of Lactobacillus crispatus. It holds 7 reactions and 2 genes.
The model file names no subsystems; reactions are grouped by the subsystem or pathway that their identifiers have in BiGG, VMH, KEGG or MetaCyc, so a group may be only a fragment of its pathway.

1. rxn04723, EC 1.2.1.-
   H2O + NAD + 3-Methylsalicylaldehyde <=> NADH + 2 H+ + 3-Methylsalicylate  (cytosol)
   Genes: 47770__SBML_DOT%SBML_DOT__peg_._788

2. (2-naphthyl)methanol:NAD+ oxidoreductase, EC 1.1.1.1
   NAD + (2-Naphthyl)methanol <=> NADH + H+ + 2-Naphthaldehyde  (cytosol)
   Genes: 47770__SBML_DOT%SBML_DOT__peg_._374

3. rxn04737, EC 1.2.1.-
   H2O + NAD + 2-Naphthaldehyde <=> NADH + 2 H+ + 2-Naphthoic acid  (cytosol)
   Genes: 47770__SBML_DOT%SBML_DOT__peg_._788

4. salicylaldehyde:NAD+ oxidoreductase, EC 1.2.1.-, 1.2.1.65
   H2O + NAD + Salicylaldehyde <=> NADH + 2 H+ + SALC  (cytosol)
   Genes: 47770__SBML_DOT%SBML_DOT__peg_._788

5. 1-hydroxymethylnaphthalene:NAD+ oxidoreductase, EC 1.1.1.1
   NAD + 1-Naphthalenemethanol <=> NADH + H+ + 1-Naphthaldehyde  (cytosol)
   Genes: 47770__SBML_DOT%SBML_DOT__peg_._374

6. rxn04727, EC 1.2.1.-
   H2O + NAD + 1-Naphthaldehyde <=> NADH + 2 H+ + 1-Naphthoic acid  (cytosol)
   Genes: 47770__SBML_DOT%SBML_DOT__peg_._788

7. rxn04744, EC 1.2.1.-
   H2O + NAD + 4-Hydroxymethylsalicylaldehyde <=> NADH + 2 H+ + 4-Hydroxymethylsalicylate  (cytosol)
   Genes: 47770__SBML_DOT%SBML_DOT__peg_._788

Genes: 47770__SBML_DOT%SBML_DOT__peg_._788, 47770__SBML_DOT%SBML_DOT__peg_._374